A KEGG organism pathway
Organism: Rhizobium sp. 32-5/1 (Prokaryotes > Bacteria > Alphaproteobacteria > Rhizobium)
Derived from the reference map by orthology, which does not show that the pathway is active here.
Only part of this genome's gene assignments is listed here.

[Reaction sequence 1 (genes listed for only part of it)]
1. ADP => dADP. Reaction R02017.
2. dADP <=> dATP. ATP + dADP <=> ADP + dATP (R01137, EC 2.7.4.6). Catalysed by nucleoside-diphosphate kinase: ndk (P6U16_03715).
3. New starting compound: GDP => dGDP. Reaction R02019.
4. dGDP <=> dGTP. ATP + dGDP <=> ADP + dGTP (R01857, EC 2.7.4.6). Catalysed by nucleoside-diphosphate kinase: ndk.
5. New starting compound: CDP => dCDP. Reaction R02024.
6. dCDP <=> dCTP. ATP + dCDP <=> ADP + dCTP (R02326, EC 2.7.4.6). Catalysed by nucleoside-diphosphate kinase: ndk.
7. New starting compound: UDP <=> dUDP. Reaction R02018.
8. dUDP <=> dUTP. ATP + dUDP <=> ADP + dUTP (R02331, EC 2.7.4.6). Catalysed by nucleoside-diphosphate kinase: ndk.

[Reaction sequence 2 (genes listed for only part of it)]
1. IMP => Xanthosine 5'-phosphate. Reaction R01130.
2. Xanthosine 5'-phosphate => GMP. ATP + Xanthosine 5'-phosphate + Ammonia <=> AMP + Diphosphate + GMP (R01230, EC 6.3.5.2). Catalysed by GMP synthase (glutamine-hydrolysing): guaA (P6U16_09685). Alternatively: ATP + Xanthosine 5'-phosphate + L-Glutamine + H2O <=> AMP + Diphosphate + GMP + L-Glutamate (R01231, EC 6.3.5.2). Catalysed by GMP synthase (glutamine-hydrolysing): guaA.
3. GMP <=> GDP. Reaction R00332.
4. GDP <=> GTP. ATP + GDP <=> ADP + GTP (R00330, EC 2.7.4.6). Catalysed by nucleoside-diphosphate kinase: ndk.

[Reaction sequence 3 (genes listed for only part of it)]
1. IMP => N6-(1,2-Dicarboxyethyl)-AMP. Reaction R01135.
2. N6-(1,2-Dicarboxyethyl)-AMP => AMP. N6-(1,2-Dicarboxyethyl)-AMP <=> Fumarate + AMP (R01083, EC 4.3.2.2). Catalysed by adenylosuccinate lyase: purB (P6U16_00175).
3. AMP <=> ADP. Reaction R00127 or R00333.
4. ADP <=> ATP. ATP + NDP <=> ADP + Nucleoside triphosphate (R00331, EC 2.7.4.6). Catalysed by nucleoside-diphosphate kinase: ndk.

[Reaction sequence 4 (genes listed for only part of it)]
1. GMP => Guanosine. GMP + H2O <=> Guanosine + Orthophosphate (R01227, EC 3.1.3.5). Catalysed by 5'/3'-nucleotidase: surE (P6U16_01575).
2. Guanosine <=> Guanine. Reaction R02147.
3. Guanine => Xanthine. Guanine + H2O <=> Xanthine + Ammonia (R01676, EC 3.5.4.3). Catalysed by guanine deaminase: guaD (P6U16_18110).
4. Xanthine => Urate. Reaction R02103 or R02107.

[Further reactions]
- dTDP <=> dTTP. ATP + dTDP <=> ADP + dTTP (R02093, EC 2.7.4.6). Catalysed by nucleoside-diphosphate kinase: ndk.
- IMP => Inosine. IMP + H2O <=> Inosine + Orthophosphate (R01126, EC 3.1.3.5). Catalysed by 5'/3'-nucleotidase: surE.
- AMP => Adenosine. AMP + H2O <=> Adenosine + Orthophosphate (R00183, EC 3.1.3.5). Catalysed by 5'/3'-nucleotidase: surE.
- UDP <=> UTP. ATP + UDP <=> ADP + UTP (R00156, EC 2.7.4.6). Catalysed by nucleoside-diphosphate kinase: ndk.
- CTP <=> CDP. ATP + CDP <=> ADP + CTP (R00570, EC 2.7.4.6). Catalysed by nucleoside-diphosphate kinase: ndk.
- Hypoxanthine => IMP. IMP + Diphosphate <=> Hypoxanthine + 5-Phospho-alpha-D-ribose 1-diphosphate (R01132, EC 2.4.2.8). Catalysed by hypoxanthine phosphoribosyltransferase: hpt (P6U16_16775).
- dGMP => Deoxyguanosine. dGMP + H2O <=> Deoxyguanosine + Orthophosphate (R01968, EC 3.1.3.5). Catalysed by 5'/3'-nucleotidase: surE.
- Guanine => GMP. GMP + Diphosphate <=> Guanine + 5-Phospho-alpha-D-ribose 1-diphosphate (R01229, EC 2.4.2.22, 2.4.2.8). Catalysed by hypoxanthine phosphoribosyltransferase: hpt; xanthine phosphoribosyltransferase: gpt (P6U16_00695).
- Uracil => UMP. UMP + Diphosphate <=> Uracil + 5-Phospho-alpha-D-ribose 1-diphosphate (R00966, EC 2.4.2.9). Catalysed by uracil phosphoribosyltransferase: upp (P6U16_10135).
- UMP => Uridine. UMP + H2O <=> Uridine + Orthophosphate (R00963, EC 3.1.3.5). Catalysed by 5'/3'-nucleotidase: surE.
- CMP => Cytidine. CMP + H2O <=> Cytidine + Orthophosphate (R00511, EC 3.1.3.5). Catalysed by 5'/3'-nucleotidase: surE.
- CMP <=> CDP. ATP + CMP <=> ADP + CDP (R00512, EC 2.7.4.25). Catalysed by CMP/dCMP kinase: cmk (P6U16_10610).
- dUMP => Deoxyuridine. dUMP + H2O <=> Deoxyuridine + Orthophosphate (R02102, EC 3.1.3.5). Catalysed by 5'/3'-nucleotidase: surE.
- dCMP => Deoxycytidine. dCMP + H2O <=> Deoxycytidine + Orthophosphate (R01664, EC 3.1.3.5). Catalysed by 5'/3'-nucleotidase: surE.
- dCMP <=> dCDP. ATP + dCMP <=> ADP + dCDP (R01665, EC 2.7.4.25). Catalysed by CMP/dCMP kinase: cmk.
- dTMP => Thymidine. dTMP + H2O <=> Thymidine + Orthophosphate (R01569, EC 3.1.3.5). Catalysed by 5'/3'-nucleotidase: surE.
- dTTP => dTMP. dTTP + H2O <=> dTMP + Diphosphate (R11323, EC 3.6.1.9). Catalysed by nucleoside triphosphate diphosphatase: mazG (P6U16_01955).
- Xanthine => Xanthosine 5'-phosphate. Xanthosine 5'-phosphate + Diphosphate <=> Xanthine + 5-Phospho-alpha-D-ribose 1-diphosphate (R02142, EC 2.4.2.22, 2.4.2.8). Catalysed by hypoxanthine phosphoribosyltransferase: hpt; xanthine phosphoribosyltransferase: gpt.
- Xanthosine 5'-phosphate => Xanthosine. Xanthosine 5'-phosphate + H2O <=> Xanthosine + Orthophosphate (R02719, EC 3.1.3.5). Catalysed by 5'/3'-nucleotidase: surE.
- ATP => AMP. ATP + H2O <=> AMP + Diphosphate (R00087, EC 3.6.1.9). Catalysed by nucleoside triphosphate diphosphatase: mazG.
- GTP => GMP. GTP + H2O <=> GMP + Diphosphate (R00426, EC 3.6.1.9). Catalysed by nucleoside triphosphate diphosphatase: mazG.
- UTP => UMP. UTP + H2O <=> UMP + Diphosphate (R00662, EC 3.6.1.9). Catalysed by nucleoside triphosphate diphosphatase: mazG.
- CTP => CMP. CTP + H2O <=> CMP + Diphosphate (R00515, EC 3.6.1.9). Catalysed by nucleoside triphosphate diphosphatase: mazG.
- dIDP <=> dITP. ATP + dIDP <=> ADP + dITP (R03530, EC 2.7.4.6). Catalysed by nucleoside-diphosphate kinase: ndk.
- 2'-Deoxyinosine 5'-phosphate => Deoxyinosine. 2'-Deoxyinosine 5'-phosphate + H2O <=> Deoxyinosine + Orthophosphate (R12958, EC 3.1.3.5). Catalysed by 5'/3'-nucleotidase: surE.
- IDP <=> ITP. ATP + IDP <=> ADP + ITP (R00722, EC 2.7.4.6). Catalysed by nucleoside-diphosphate kinase: ndk.
- dAMP => Deoxyadenosine. dAMP + H2O <=> Deoxyadenosine + Orthophosphate (R02088, EC 3.1.3.5). Catalysed by 5'/3'-nucleotidase: surE.

This pathway is Nucleotide metabolism - Rhizobium sp. 32-5/1.
KEGG pathway rhio01232
Class: Pathway map
